AGORA2 Acinetobacter baumannii Ab11111: Fatty acid oxidation
Organism: Acinetobacter baumannii Ab11111
8 reactions and 11 genes.

1. acetyl-CoA C-acyltransferase (butanoyl-CoA) (r), EC 2.3.1.16
   Acetyl-CoA + Butanoyl-CoA ⇌ 3-Oxohexanoyl-CoA + CoA  (cytosol)
   Genes: (W9G_RS07685 or W9G_RS14315 or W9G_RS22045 or W9G_RS12040 or W9G_RS07640) or (W9G_RS12040 or W9G_RS14315 or W9G_RS13370 or W9G_RS13180 or W9G_RS16170 or W9G_RS07640 or W9G_RS22045 or W9G_RS07685)
   MetaNetX MNXR343

2. acetyl-CoA C-acyltransferase (hexanoyl-CoA) (r), EC 2.3.1.16
   Acetyl-CoA + Hexanoyl-CoA (n-C6:0CoA) ⇌ 3-Oxooctanoyl-CoA + CoA  (cytosol)
   Genes: W9G_RS07640 or W9G_RS22045 or W9G_RS14315 or W9G_RS12040 or W9G_RS07685
   MetaNetX MNXR344

3. acetyl-CoA C-acyltransferase (octanoyl-CoA) (r), EC 2.3.1.16
   Acetyl-CoA + Octanoyl-CoA (n-C8:0CoA) ⇌ 3-Oxodecanoyl-CoA + CoA  (cytosol)
   Genes: W9G_RS07685 or W9G_RS07640 or W9G_RS12040 or W9G_RS22045 or W9G_RS14315
   MetaNetX MNXR345

4. acetyl-CoA C-acyltransferase (decanoyl-CoA) (r), EC 2.3.1.16
   Acetyl-CoA + Decanoyl-CoA (n-C10:0CoA) ⇌ 3-Oxododecanoyl-CoA + CoA  (cytosol)
   Genes: W9G_RS07685 or W9G_RS07640 or W9G_RS22045 or W9G_RS14315 or W9G_RS12040
   MetaNetX MNXR346

5. acetyl-CoA C-acyltransferase (dodecanoyl-CoA) (r), EC 2.3.1.16
   Acetyl-CoA + Dodecanoyl-CoA (n-C12:0CoA) ⇌ 3-Oxotetradecanoyl-CoA + CoA  (cytosol)
   Genes: W9G_RS12040 or W9G_RS14315 or W9G_RS22045 or W9G_RS07640 or W9G_RS07685
   MetaNetX MNXR347

6. acetyl-CoA C-acyltransferase (tetradecanoyl-CoA) (r), EC 2.3.1.16
   Acetyl-CoA + Tetradecanoyl-CoA (n-C14:0CoA) ⇌ 3-oxopalmitoyl-CoA(4-) + CoA  (cytosol)
   Genes: W9G_RS07685 or W9G_RS07640 or W9G_RS22045 or W9G_RS14315 or W9G_RS12040
   MetaNetX MNXR348

7. Acetyl Coenzyme A Acp Transacylase, EC 2.3.1.38
   acyl carrier protein + Acetyl-CoA ⇌ Acetyl-ACP + CoA  (cytosol)
   Genes: W9G_RS17135 and unknown gene
   MetaNetX MNXR35617

8. Malonyl Coenzyme A-Acp Transacylase, EC 2.3.1.85
   acyl carrier protein + Malonyl-CoA ⇌ CoA + Malonyl-[acyl-carrier protein]  (cytosol)
   Genes: W9G_RS15800 or W9G_RS19660
   MetaNetX MNXR35619